A KEGG organism pathway
Organism: Listeria monocytogenes N53-1 (serotype 1/2a) (Prokaryotes > Bacteria > Bacilli > Listeria)
Genes are placed on KEGG's reference pathway by orthology. The organism may not use every step.

Genes
- BN419_0297: DNA-directed RNA polymerase subunit beta' [K03046; EC 2.7.7.6]
- BN419_3099: DNA-directed RNA polymerase subunit alpha [K03040; EC 2.7.7.6]
- BN419_2199: DNA-directed RNA polymerase subunit omega [K03060; EC 2.7.7.6]
- BN419_3042: Probable DNA-directed RNA polymerase subunit delta [K03048]

This pathway is RNA polymerase - Listeria monocytogenes N53-1 (serotype 1/2a).
KEGG pathway lmob03020
Class: Genetic Information Processing > Transcription
